AGORA2 Enterococcus faecalis M7: Selenoamino acid metabolism
Organism: Enterococcus faecalis M7
5 reactions and 8 genes.

reaction | equation | compartment | EC | gene rule | PMID
HMR_7137: Cystathionine Gamma-Lyase | H2O + selenomethionine <-> 2-Oxobutanoate + Methaneselenol + Ammonium | cytosol | 4.4.1.1 | 1111677.3.1169.peg | -
SEAHCYSHYD: Se-Adenosylselenohomocysteine Hydrolase | H2O + Se-Adenosylselenohomocysteine -> Adenosine + Selenohomocysteine | cytosol | 3.3.1.1 | WP_002381050.1 or EFM7_RS03990 | -
SELCYSTS: Selanocystathionine Beta-Synthase | Selenohomocysteine + L-serine -> H2O + Selenocystathionine | cytosol | 4.2.1.22 | EFM7_RS09325 | -
SELNPS: Selenophosphate Synthase | ATP + H2O + Selenide -> AMP + phosphate + Selenophosphate | cytosol | 2.7.9.3 | EFM7_RS04305 | -
SELCYSS: selenocysteine synthase | Selenophosphate + L-Seryl-tRNA(Sec) -> H+ + phosphate + L-Selenocysteinyl-tRNA(Sec) | cytosol | 2.9.1.1 | WP_002384145.1 or WP_002378362.1 or EFM7_RS04545 | -

Genes: 1111677.3.1169.peg, WP_002381050.1, EFM7_RS03990, WP_002384145.1, WP_002378362.1, EFM7_RS04545, EFM7_RS09325, EFM7_RS04305